Nitrogen cycle - Methylocystis iwaonis
KEGG pathway miwa01310
Organism: Methylocystis iwaonis (Prokaryotes > Bacteria > Alphaproteobacteria > Methylocystis)
Derived from the reference map by orthology, which does not show that the pathway is active here.
Class: Pathway map

## Assimilatory nitrate reduction, nitrate => ammonia (module M00531, complete in this genome)
(1) Nitrate => Nitrite. Nitrite + Acceptor + H2O <=> Nitrate + Reduced acceptor (R00798, EC 1.7.99.-). Catalysed by assimilatory nitrate reductase catalytic subunit: SS37A_36080.
(2) Nitrite => Ammonia. Ammonia + 3 NAD+ + 2 H2O <=> Nitrite + 3 NADH + 3 H+ (R00787, EC 1.7.1.4). Catalysed by nitrite reductase [NAD(P)H] small subunit: SS37A_36070; nitrite reductase [NAD(P)H] large subunit: nirB (SS37A_36060). Alternatively: Ammonia + 3 NADP+ + 2 H2O <=> Nitrite + 3 NADPH + 3 H+ (R00789, EC 1.7.1.4). Catalysed by nitrite reductase [NAD(P)H] small subunit: SS37A_36070; nitrite reductase [NAD(P)H] large subunit: nirB.

## Nitrogen cycle (module M01069, partly present)
(1) Nitrogen => Ammonia. 16 ATP + Nitrogen + 8 Reduced ferredoxin + 8 H+ + 16 H2O <=> 16 Orthophosphate + 16 ADP + 8 Oxidized ferredoxin + 2 Ammonia + Hydrogen (R05185, EC 1.18.6.1). Catalysed by nitrogenase molybdenum-iron protein alpha chain: nifD (SS37A_23260); nitrogenase iron protein NifH: nifH (SS37A_23250); nitrogenase molybdenum-iron protein beta chain: nifK (SS37A_23270).
(2) Ammonia => Hydroxylamine. Ammonia + Oxygen + Ubiquinol <=> Hydroxylamine + H2O + Ubiquinone (R00148, EC 1.14.99.39). Catalysed by methane/ammonia monooxygenase subunit B: SS37A_06930, SS37A_17870, SS37A_28180; methane/ammonia monooxygenase subunit C: SS37A_00020, SS37A_06910, SS37A_11940, SS37A_17240, SS37A_17850, SS37A_28160, SS37A_41520, SS37A_41650.
(3) Hydroxylamine => Nitrite. Hydroxylamine + H2O + 4 Ferricytochrome c <=> Nitrite + 4 Ferrocytochrome c + 5 H+ (R10164, EC 1.7.2.6). Catalysed by hydroxylamine dehydrogenase: SS37A_24720.
(4) Nitrite => Nitric oxide. Nitric oxide + H2O + Ferricytochrome c <=> Nitrite + Ferrocytochrome c + H+ (R00783, EC 1.7.2.1). Catalysed by nitrite reductase (NO-forming): SS37A_21660. Alternatively: Nitric oxide + H2O + Oxidized azurin <=> Nitrite + Reduced azurin + H+ (R00785, EC 1.7.2.1). Catalysed by nitrite reductase (NO-forming): SS37A_21660.
(5) Nitric oxide => Nitrous oxide. Reaction R00294. No gene is listed for this step.
(6) Nitrous oxide => Nitrogen. Reaction R02804. No gene is listed for this step.
(7) From the product of step 4: Nitric oxide + Ammonia => Hydrazine. Reaction R09799. No gene is listed for this step.
(8) Hydrazine => Nitrogen. Reaction R07174. No gene is listed for this step.

## Modules complete in this genome
* Assimilatory nitrate reduction, nitrate => ammonia (M00531)
* Nitrogen fixation, nitrogen => ammonia (M00175)
